De Novo Triacylglycerol Biosynthesis TG(18:0/18:0/24:1(15Z)) (SMP0065820, PW066830)

Organism: Mus musculus
Category: Metabolic

Summary:
A triglyceride (TG, triacylglycerol, TAG, or triacylglyceride) is an ester derived from glycerol and three fatty acids. Triglycerides are the main constituents of body fat in humans and other animals, as well as vegetable fat. They are also present in the blood to enable the bidirectional transference of adipose fat and blood glucose from the liver, and are a major component of human skin oils (Wikipedia). De novo biosynthesis of triglycerides is also known as the phosphatidic acid pathway, and it is mainly associated with the liver and adipose tissue. All membrane-localized enzymes are coloured dark green in the image. First, dihydroxyacetone phosphate (or glycerone phosphate) from glycolysis is used by the cytosolic enzyme glycerol-3-phosphate dehydrogenase [NAD(+)] to synthesize sn-glycerol 3-phosphate. Second, the mitochondrial outer membrane enzyme glycerol-3-phosphate acyltransferase esterifies an acyl-group to the sn-1 position of sn-glycerol 3-phosphate to form 1-acyl-sn-glycerol 3-phosphate (lysophosphatidic acid or LPA). The next three steps are localized to the endoplasmic reticulum membrane. The enzyme 1-acyl-sn-glycerol-3-phosphate acyltransferase converts LPA into phosphatidic acid (1,2-diacyl-sn-glycerol 3-phosphate) by esterifying an acyl-group to the sn-2 position of the glycerol backbone. Next, magnesium-dependent phosphatidate phosphatase catalyzes the conversion of phosphatidic acid into diacylglycerol. Last, the enzyme diacylglycerol O-acyltransferase synthesizes triacylglycerol from diacylglycerol and a fatty acyl-CoA.

Reactions:
1. NADH + Dihydroxyacetone phosphate + Hydrogen Ion => NAD + Glycerol 3-phosphate; catalysed by Glycerol-3-phosphate dehydrogenase [NAD(+)], cytoplasmic (Gpd1)
2. Stearoyl-CoA + Glycerol 3-phosphate => Coenzyme A + LPA(18:0/0:0); catalysed by Glycerol-3-phosphate acyltransferase 1, mitochondrial (Gpam)
3. Transport: LPA(18:0/0:0) [Mitochondrial Outer Membrane] => LPA(18:0/0:0) [Endoplasmic Reticulum Membrane]
4. Stearoyl-CoA + LPA(18:0/0:0) => Coenzyme A + PA(18:0/18:0); catalysed by 1-acyl-sn-glycerol-3-phosphate acyltransferase beta (Agpat2)
5. Water + PA(18:0/18:0) => DG(18:0/18:0/0:0) + Phosphate; catalysed by Phosphatidate phosphatase LPIN1 (Lpin1)
6. Nervonoyl-CoA + DG(18:0/18:0/0:0) => Coenzyme A + TG(18:0/18:0/24:1(15Z)); catalysed by Diacylglycerol O-acyltransferase 1 (Dgat1)

Linked pathways:
Glycolysis via Dihydroxyacetone phosphate

Proteins:
Diacylglycerol O-acyltransferase 1 (Dgat1, Q9Z2A7); Glycerol-3-phosphate acyltransferase 1, mitochondrial (Gpam, Q61586); Phosphatidate phosphatase LPIN1 (Lpin1, Q91ZP3); 1-acyl-sn-glycerol-3-phosphate acyltransferase beta (Agpat2, Q8K3K7); Glycerol-3-phosphate dehydrogenase [NAD(+)], cytoplasmic (Gpd1, P13707)

Metabolites:
Coenzyme A; DG(18:0/18:0/0:0); Dihydroxyacetone phosphate; Glycerol 3-phosphate; Hydrogen Ion; LPA(18:0/0:0); NAD; NADH; Nervonoyl-CoA; PA(18:0/18:0); Phosphate; Stearoyl-CoA; TG(18:0/18:0/24:1(15Z)); Water